Valine, leucine, and isoleucine metabolism in Helicobacter pylori NQ4228
Subsystem of AGORA2 Helicobacter pylori NQ4228, a genome-scale metabolic model of Helicobacter pylori NQ4228, version 2.01. It holds 15 reactions and 8 genes.
Reactions are grouped by the subsystem they have in other AGORA2 strains.

1. (S)-2-Aceto-2-hydroxybutanoate isomerase (2AHBUTI), EC 1.1.1.86, 5.4.99.3
   (S)-2-Aceto-2-hydroxybutanoate ⇌ (R)-3-Hydroxy-3-methyl-2-oxopentanoate  (cytoplasm)
   Genes: WP_001207769.1 or DV45_RS06080 or DV45_RS06080 or WP_001207769.1

2. (R)-2,3-Dihydroxy-3-methylpentanoate:NADP+ oxidoreductase (23DHMPO), EC 1.1.1.86
   (R)-2,3-Dihydroxy-3-methylpentanoate + Nicotinamide adenine dinucleotide phosphate ⇌ (R)-3-Hydroxy-3-methyl-2-oxopentanoate + proton + Nicotinamide adenine dinucleotide phosphate - reduced  (cytoplasm)
   Genes: WP_001207769.1 or DV45_RS06080 or DV45_RS06080 or WP_001207769.1

3. acetolactate synthase (ACLS), EC 2.2.1.6
   proton + 2 Pyruvate → (S)-2-Acetolactate + Carbon dioxide  (cytoplasm)
   Genes: WP_000750986.1

4. (S)-2-Acetolactate isomerase (ALACI), EC 5.4.99.3, 1.1.1.86
   (S)-2-Acetolactate ⇌ 2-Oxo-3-hydroxyisovalerate  (cytoplasm)
   Genes: 992025.3.795.peg

5. ketol-acid reductoisomerase (2,3-dihydroxy-3-methylbutanoate) (KARA3), EC 1.1.1.86
   (R)-2,3-Dihydroxy-3-methylbutanoate + Nicotinamide adenine dinucleotide phosphate ⇌ 2-Oxo-3-hydroxyisovalerate + proton + Nicotinamide adenine dinucleotide phosphate - reduced  (cytoplasm)
   Genes: 992025.3.795.peg

6. ketol-acid reductoisomerase (2,3-dihydroxy-3-methylbutanoate) (KARA1), EC 1.1.1.86
   (R)-2,3-Dihydroxy-3-methylbutanoate + Nicotinamide adenine dinucleotide phosphate ⇌ (S)-2-Acetolactate + proton + Nicotinamide adenine dinucleotide phosphate - reduced  (cytoplasm)
   Genes: 992025.3.795.peg

7. pyruvatethiamin diphosphate acetaldehydetransferase (ACLS_a), EC 2.2.1.6
   proton + Pyruvate + Thiamine diphosphate → Carbon dioxide + Hydroxy ethyl Thiamin diphosphate  (cytoplasm)
   Genes: WP_000750986.1

8. Isoleucine Transaminase (ILETA), EC 2.6.1.42
   2-Oxoglutarate + L-isoleucine ⇌ 3-methyl-2-oxopentanoate + L-glutamate  (cytoplasm)
   Genes: 992025.3.69_18.peg

9. 2-oxoisovalerate dehydrogenase (acylating; 3-methyl-2-oxopentanoate) (OIVD3), EC 1.2.1.25
   3-methyl-2-oxopentanoate + Coenzyme A + Nicotinamide adenine dinucleotide → 2-methylbutanoyl-CoA(4-) + Carbon dioxide + Nicotinamide adenine dinucleotide - reduced  (cytoplasm)

10. Leucine Transaminase (LEUTA), EC 2.6.1.42, 2.6.1.6, 2.6.1.67
   2-Oxoglutarate + L-leucine ⇌ 4-methyl-2-oxopentanoate + L-glutamate  (cytoplasm)
   Genes: 992025.3.69_18.peg

11. 2-oxoisovalerate dehydrogenase (acylating; 4-methyl-2-oxopentaoate) (OIVD1r), EC 1.2.1.25
   4-methyl-2-oxopentanoate + Coenzyme A + Nicotinamide adenine dinucleotide ⇌ Carbon dioxide + Isovaleryl-CoA + Nicotinamide adenine dinucleotide - reduced  (cytoplasm)

12. Valine Transaminase (VALTA), EC 2.6.1.42, 2.6.1.6
   2-Oxoglutarate + L-valine ⇌ 3-methyl-2-oxobutanoate + L-glutamate  (cytoplasm)
   Genes: 992025.3.69_18.peg

13. ketol-acid reductoisomerase (2-Acetolactate) (KARA2), EC 1.1.1.86
   (S)-2-Aceto-2-hydroxybutanoate + proton + Nicotinamide adenine dinucleotide phosphate - reduced ⇌ (R)-2,3-Dihydroxy-3-methylpentanoate + Nicotinamide adenine dinucleotide phosphate  (cytoplasm)
   Genes: 992025.3.795.peg

14. 2-Methylacetyl-CoA thiolase (MACCOAT), EC 2.3.1.16
   2-methylacetoacetyl-CoA(4-) + Coenzyme A → Acetyl-CoA + Propanoyl-CoA  (cytoplasm)
   Genes: DV45_RS07725

15. 3-oxoacid CoA-transferase (Succinyl-CoA: acetoacetate) (OCOAT1r), EC 2.8.3.5
   Acetoacetate + Succinyl-CoA ⇌ Acetoacetyl-CoA + Succinate  (cytoplasm)
   Genes: DV45_RS07715 or DV45_RS07720